Pathway: Glycolysis / Gluconeogenesis - Novosphingobium sp. ES2-1
KEGG pathway novo00010
Organism: Novosphingobium sp. ES2-1 (Prokaryotes > Bacteria > Alphaproteobacteria > Novosphingobium)
Projected from a reference pathway through KEGG orthologs, so not all of it need apply to this organism.
Only part of this genome's gene assignments is listed here.
Class: Metabolism > Carbohydrate metabolism

Glycolysis is the process of converting glucose into pyruvate and generating small amounts of ATP (energy) and NADH (reducing power). It is a central pathway that produces important precursor metabolites: six-carbon compounds of glucose-6P and fructose-6P and three-carbon compounds of glycerone-P, glyceraldehyde-3P, glycerate-3P, phosphoenolpyruvate, and pyruvate. Acetyl-CoA, another important precursor metabolite, is produced by oxidative decarboxylation of pyruvate. When the enzyme genes of this pathway are examined in completely sequenced genomes, the reaction steps of three-carbon compounds from glycerone-P to pyruvate form a conserved core module, which is found in almost all organisms and which sometimes contains operon structures in bacterial genomes. Gluconeogenesis is a synthesis pathway of glucose from noncarbohydrate precursors. It is essentially a reversal of glycolysis with minor variations of alternative paths.

## Gluconeogenesis, oxaloacetate => fructose-6P (module M00003, complete in this genome)
1) Oxaloacetate => Phosphoenolpyruvate. ATP + Oxaloacetate <=> ADP + Phosphoenolpyruvate + CO2 (R00341, EC 4.1.1.49). Catalysed by phosphoenolpyruvate carboxykinase (ATP): IM701_13280.
2) Phosphoenolpyruvate <=> 2-Phospho-D-glycerate. 2-Phospho-D-glycerate <=> Phosphoenolpyruvate + H2O (R00658, EC 4.2.1.11). Catalysed by enolase 1/2/3: eno (IM701_06340).
3) 2-Phospho-D-glycerate <=> 3-Phospho-D-glycerate (R01518, EC 5.4.2.11). Catalysed by 2,3-bisphosphoglycerate-dependent phosphoglycerate mutase: gpmA (IM701_00660).
4) 3-Phospho-D-glycerate <=> 3-Phospho-D-glyceroyl phosphate. ATP + 3-Phospho-D-glycerate <=> ADP + 3-Phospho-D-glyceroyl phosphate (R01512, EC 2.7.2.3). Catalysed by phosphoglycerate kinase: IM701_07300.
5) 3-Phospho-D-glyceroyl phosphate <=> D-Glyceraldehyde 3-phosphate. D-Glyceraldehyde 3-phosphate + Orthophosphate + NAD+ <=> 3-Phospho-D-glyceroyl phosphate + NADH + H+ (R01061, EC 1.2.1.12). Catalysed by glyceraldehyde 3-phosphate dehydrogenase (phosphorylating): gap (IM701_07310).
6) D-Glyceraldehyde 3-phosphate <=> Glycerone phosphate (R01015, EC 5.3.1.1). Catalysed by triosephosphate isomerase (TIM): IM701_08100.
7) Glycerone phosphate + D-Glyceraldehyde 3-phosphate <=> D-Fructose 1,6-bisphosphate. D-Fructose 1,6-bisphosphate <=> Glycerone phosphate + D-Glyceraldehyde 3-phosphate (R01068, EC 4.1.2.13). Catalysed by fructose-bisphosphate aldolase, class I: IM701_07295.
8) D-Fructose 1,6-bisphosphate => D-Fructose 6-phosphate. D-Fructose 1,6-bisphosphate + H2O <=> D-Fructose 6-phosphate + Orthophosphate (R00762, EC 3.1.3.11). Catalysed by fructose-1,6-bisphosphatase II / sedoheptulose-1,7-bisphosphatase: glpX (IM701_14705).

## Pyruvate oxidation, pyruvate => acetyl-CoA (module M00307, complete in this genome)
1) Pyruvate + Thiamin diphosphate => 2-(alpha-Hydroxyethyl)thiamine diphosphate. Pyruvate + Thiamin diphosphate <=> 2-(alpha-Hydroxyethyl)thiamine diphosphate + CO2 (R00014, EC 1.2.4.1). Catalysed by pyruvate dehydrogenase E1 component subunit alpha: pdhA (IM701_08185); pyruvate dehydrogenase E1 component subunit beta: IM701_08180.
2) 2-(alpha-Hydroxyethyl)thiamine diphosphate + Enzyme N6-(lipoyl)lysine <=> [Dihydrolipoyllysine-residue acetyltransferase] S-acetyldihydrolipoyllysine + Thiamin diphosphate (R03270, EC 1.2.4.1). Catalysed by pyruvate dehydrogenase E1 component subunit alpha: pdhA; pyruvate dehydrogenase E1 component subunit beta: IM701_08180.
3) [Dihydrolipoyllysine-residue acetyltransferase] S-acetyldihydrolipoyllysine <=> Acetyl-CoA + Enzyme N6-(dihydrolipoyl)lysine. Acetyl-CoA + Enzyme N6-(dihydrolipoyl)lysine <=> CoA + [Dihydrolipoyllysine-residue acetyltransferase] S-acetyldihydrolipoyllysine (R02569, EC 2.3.1.12). Catalysed by pyruvate dehydrogenase E2 component (dihydrolipoyllysine-residue acetyltransferase): IM701_07155, IM701_17435.
  Alternative to steps 1-3: Pyruvate => Acetyl-CoA. Pyruvate + CoA + NAD+ <=> Acetyl-CoA + CO2 + NADH + H+ (R00209, EC 1.2.1.104). Catalysed by pyruvate dehydrogenase E1 component subunit alpha: pdhA; pyruvate dehydrogenase E1 component subunit beta: IM701_08180; dihydrolipoyl dehydrogenase: lpdA (IM701_07145), lpdA (IM701_10785); pyruvate dehydrogenase E2 component (dihydrolipoyllysine-residue acetyltransferase): IM701_07155, IM701_17435. Alternatively: 2 Reduced ferredoxin + Acetyl-CoA + CO2 + 2 H+ <=> 2 Oxidized ferredoxin + Pyruvate + CoA (R01196, EC 1.2.7.11). Catalysed by 2-oxoglutarate/2-oxoacid ferredoxin oxidoreductase subunit alpha: IM701_09000; 2-oxoglutarate/2-oxoacid ferredoxin oxidoreductase subunit beta: IM701_08995.
4) Enzyme N6-(dihydrolipoyl)lysine <=> Enzyme N6-(lipoyl)lysine. Enzyme N6-(dihydrolipoyl)lysine + NAD+ <=> Enzyme N6-(lipoyl)lysine + NADH + H+ (R07618, EC 1.8.1.4). Catalysed by dihydrolipoyl dehydrogenase: lpdA.

## Glycolysis (Embden-Meyerhof pathway), glucose => pyruvate (module M00001, partly present)
1) alpha-D-Glucose => alpha-D-Glucose 6-phosphate. ATP + alpha-D-Glucose <=> ADP + alpha-D-Glucose 6-phosphate (R01786, EC 2.7.1.2). Catalysed by glucokinase: IM701_08260.
2) alpha-D-Glucose 6-phosphate <=> D-Fructose 6-phosphate (R13199, EC 5.3.1.9). Catalysed by glucose-6-phosphate isomerase: pgi (IM701_08750).
3) D-Fructose 6-phosphate => D-Fructose 1,6-bisphosphate. Reaction R00756 or R05805.
4) D-Fructose 1,6-bisphosphate <=> Glycerone phosphate + D-Glyceraldehyde 3-phosphate. Reaction R01068 (IM701_07295), as in step 7 of module M00003.
5) Glycerone phosphate <=> D-Glyceraldehyde 3-phosphate. Reaction R01015 (IM701_08100), as in step 6 of module M00003.
6) D-Glyceraldehyde 3-phosphate <=> 3-Phospho-D-glyceroyl phosphate. Reaction R01061 (gap), as in step 5 of module M00003.
7) 3-Phospho-D-glyceroyl phosphate <=> 3-Phospho-D-glycerate. Reaction R01512 (IM701_07300), as in step 4 of module M00003.
8) 3-Phospho-D-glycerate <=> 2-Phospho-D-glycerate. Reaction R01518 (gpmA), as in step 3 of module M00003.
9) 2-Phospho-D-glycerate <=> Phosphoenolpyruvate. Reaction R00658 (eno), as in step 2 of module M00003.
10) Phosphoenolpyruvate => Pyruvate. ATP + Pyruvate <=> ADP + Phosphoenolpyruvate (R00200, EC 2.7.1.40). Catalysed by pyruvate kinase: pyk (IM701_13840).

## Further reactions
  alpha-D-Glucose <=> beta-D-Glucose (R01602, EC 5.1.3.3). Catalysed by aldose 1-epimerase: IM701_16000, IM701_16255.
  beta-D-Glucose => beta-D-Glucose 6-phosphate. ATP + beta-D-Glucose <=> ADP + beta-D-Glucose 6-phosphate (R01600, EC 2.7.1.2). Catalysed by glucokinase: IM701_08260.
  alpha-D-Glucose 6-phosphate <=> beta-D-Glucose 6-phosphate (R02739, EC 5.3.1.9). Catalysed by glucose-6-phosphate isomerase: pgi.
  alpha-D-Glucose 6-phosphate <=> beta-D-Fructose 6-phosphate (R02740, EC 5.3.1.9). Catalysed by glucose-6-phosphate isomerase: pgi.
  Pyruvate <=> Phosphoenolpyruvate. ATP + Pyruvate + Orthophosphate <=> AMP + Phosphoenolpyruvate + Diphosphate (R00206, EC 2.7.9.1). Catalysed by pyruvate, orthophosphate dikinase: IM701_06515, IM701_21190.
  Acetyl-CoA => Acetate. ATP + Acetate + CoA <=> ADP + Acetyl-CoA + Orthophosphate (R00229, EC 6.2.1.13). Catalysed by acetate---CoA ligase (ADP-forming): IM701_01560.
  Acetate => Acetyl-CoA. ATP + Acetate + CoA <=> AMP + Diphosphate + Acetyl-CoA (R00235, EC 6.2.1.1). Catalysed by acetyl-CoA synthetase: acs (IM701_12655).
  Acetaldehyde <=> Acetate. Acetaldehyde + NAD+ + H2O <=> Acetate + NADH + H+ (R00710, EC 1.2.1.3). Catalysed by aldehyde dehydrogenase (NAD+): IM701_05120, IM701_11195, IM701_16415.
  Ethanol <=> Acetaldehyde. Ethanol + NAD+ <=> Acetaldehyde + NADH + H+ (R00754, EC 1.1.1.1). Catalysed by S-(hydroxymethyl)glutathione dehydrogenase / alcohol dehydrogenase: IM701_03645, IM701_12085, IM701_18050.
  D-Glucose 1-phosphate <=> alpha-D-Glucose 6-phosphate (R00959, EC 5.4.2.2). Catalysed by phosphoglucomutase: IM701_09570.
  Ethanol <=> Acetaldehyde. Ethanol + 2 Ferricytochrome c <=> 2 Ferrocytochrome c + Acetaldehyde + 2 H+ (R05198, EC 1.1.2.8). Catalysed by alcohol dehydrogenase (cytochrome c): IM701_17325.

## Modules complete in this genome
  Glycolysis, core module involving three-carbon compounds (M00002)
  Gluconeogenesis, oxaloacetate => fructose-6P (M00003)
  Pyruvate oxidation, pyruvate => acetyl-CoA (M00307)
